Oxidative Phosphorylation in an organism or community that the file does not name
Subsystem of bg11-EX_photon_e:706.676-11_a_sunrise_30Context_Model (extrevaro/e-merlin), a genome-scale metabolic model of an organism or community that the file does not name. It holds 12 reactions and 29 genes.
The model file names no subsystems; reactions are grouped by the subsystem or pathway that their identifiers have in BiGG, VMH, KEGG or MetaCyc, so a group may be only a fragment of its pathway.

reaction | equation | compartment | EC | gene rule | PMID
CYTBDpp_1: Cytochrome oxidase bd (plastocianine-8  2 protons) (periplasm) | Plastoquinol + 0.5 O2 → Plastoquinone + H2O | periplasm | - | SGL_RS05010 and SGL_RS05015 | -
NADTRHD: NAD transhydrogenase | NADPH + NAD+ → NADP+ + NADH | cytosol | 1.6.1.1, 1.6.1.2, 1.6.1.3 | SGL_RS06815 and SGL_RS06840 | -
NADH5: NADH dehydrogenase (ubiquinone-8 ) | H+ + NADH + Ubiquinone-8 → NAD+ + Ubiquinol-8 | cytosol | - | SGL_RS02610 or SGL_RS08115 or SGL_RS08135 or SGL_RS17540 | -
NDH2_syn: NADH dehydrogenase 2 (plastoquinone-8) (tilacoide) | H+ [cytosol] + NADH [cytosol] + Plastoquinone [thylakoid lumen] → NAD+ [cytosol] + Plastoquinol [thylakoid lumen] | several | - | SGL_RS08115 or SGL_RS08135 or SGL_RS17540 | -
TRDR: Thioredoxin reductase (NADPH) | H+ + NADPH + Oxidized thioredoxin → NADP+ + Reduced thioredoxin | cytosol | 1.6.4.5, 1.8.1.9 | SGL_RS18325 | -
SUCDu_syn: Succinate dehydrogenase (tilacoild) | Plastoquinone [thylakoid lumen] + Succinate [cytosol] → Fumarate [cytosol] + Plastoquinol [thylakoid lumen] | several | - | SGL_RS06730 and SGL_RS08045 and SGL_RS15205 | -
PPK2: Polyphosphate kinase | ATP C10H12N5O13P3 + Diphosphate ⇌ ADP C10H12N5O10P2 + Inorganic triphosphate | cytosol | - | SGL_RS15845 | -
CYO1b2pp_syn: Cytochrome c oxidase, synechocystis (2 protons periplasm) | 4 H+ [cytosol] + 2 Plastocyanin(Cu+) [periplasm] + 0.5 O2 [periplasm] → 2 H+ [periplasm] + 2 Plastocyanin(Cu2+) [periplasm] + H2O [periplasm] | several | - | (SGL_RS05540 and SGL_RS05545 and SGL_RS05550) or (SGL_RS05540 and SGL_RS05545 and SGL_RS09080) or (SGL_RS05540 and SGL_RS05550 and SGL_RS09075) or (SGL_RS05540 and SGL_RS09075 and SGL_RS09080) or (SGL_RS05545 and SGL_RS05550 and SGL_RS09865) or (SGL_RS05545 and SGL_RS09080 and SGL_RS09865) or (SGL_RS05550 and SGL_RS09075 and SGL_RS09865) or (SGL_RS09075 and SGL_RS09080 and SGL_RS09865) | -
CYO1bpp_syn: Cytochrome c oxidase, synechocystis (2 protons) | 4 H+ [cytosol] + 2 Ferrocytochrome c6 [periplasm] + 0.5 O2 [periplasm] → 2 H+ [periplasm] + 2 Ferricytochrome c6 [periplasm] + H2O [periplasm] | several | - | (SGL_RS05540 and SGL_RS05545 and SGL_RS05550) or (SGL_RS05540 and SGL_RS05545 and SGL_RS09080) or (SGL_RS05540 and SGL_RS05550 and SGL_RS09075) or (SGL_RS05540 and SGL_RS09075 and SGL_RS09080) or (SGL_RS05545 and SGL_RS05550 and SGL_RS09865) or (SGL_RS05545 and SGL_RS09080 and SGL_RS09865) or (SGL_RS05550 and SGL_RS09075 and SGL_RS09865) or (SGL_RS09075 and SGL_RS09080 and SGL_RS09865) | -
ATPS4rpp_1: ATP synthase (four protons for one ATP) (periplasm) | 3 ADP C10H12N5O10P2 [cytosol] + 14 H+ [periplasm] + 3 Phosphate [cytosol] → 3 H2O [cytosol] + 3 ATP C10H12N5O13P3 [cytosol] + 11 H+ [cytosol] | several | - | SGL_RS02670 and SGL_RS02675 and SGL_RS02680 and SGL_RS02685 and SGL_RS02690 and SGL_RS02695 and SGL_RS02700 and SGL_RS02705 and SGL_RS09705 and SGL_RS09710 | -
ATPSu: ATP synthetase(u) | 3 ADP C10H12N5O10P2 [cytosol] + 14 H+ [thylakoid lumen] + 3 Phosphate [cytosol] → 3 H2O [cytosol] + 3 ATP C10H12N5O13P3 [cytosol] + 11 H+ [cytosol] | several | - | SGL_RS02670 and SGL_RS02675 and SGL_RS02680 and SGL_RS02685 and SGL_RS02690 and SGL_RS02695 and SGL_RS02700 and SGL_RS02705 and SGL_RS09705 and SGL_RS09710 | -
SUCDi: Succinate dehydrogenase (irreversible) | Ubiquinone-8 + Succinate → Fumarate + Ubiquinol-8 | cytosol | - | SGL_RS06730 and SGL_RS08045 and SGL_RS15205 | -

Genes: SGL_RS05010, SGL_RS05015, SGL_RS06815, SGL_RS06840, SGL_RS02610, SGL_RS08115, SGL_RS08135, SGL_RS17540, SGL_RS18325, SGL_RS06730, SGL_RS08045, SGL_RS15205, SGL_RS15845, SGL_RS05540, SGL_RS05545, SGL_RS05550, SGL_RS09080, SGL_RS09075, SGL_RS09865, SGL_RS02670, SGL_RS02675, SGL_RS02680, SGL_RS02685, SGL_RS02690, SGL_RS02695, SGL_RS02700, SGL_RS02705, SGL_RS09705, SGL_RS09710